Histidine metabolism in an organism or community that the file does not name
Subsystem of SRR9220387.asm1 (Gibbons-Lab/2021_microbiome_course_data), a genome-scale metabolic model of an organism or community that the file does not name. It holds 15 reactions and 14 genes.
The model file names no subsystems; reactions are grouped by the subsystem or pathway that their identifiers have in BiGG, VMH, KEGG or MetaCyc, so a group may be only a fragment of its pathway.

- ATP + Alpha-D-Ribose 5-phosphate <-> AMP + H+ + 5-Phospho-alpha-D-ribose 1-diphosphate in the cytosol. Phosphoribosylpyrophosphate synthetase (EC 2.7.6.1), encoded by k141_164_29 or k141_165_71.
- ATP + 5-Phospho-alpha-D-ribose 1-diphosphate -> Diphosphate + 1-(5-Phosphoribosyl)-ATP in the cytosol. ATP phosphoribosyltransferase (EC 2.4.2.17), encoded by k141_36_119.
- H2O + 1-(5-Phosphoribosyl)-ATP -> H+ + Diphosphate + 1-(5-Phosphoribosyl)-AMP in the cytosol. Phosphoribosyl-ATP pyrophosphatase (EC 3.6.1.31), encoded by k141_36_120 or k141_36_126 or k141_37_125.
- H2O + 1-(5-Phosphoribosyl)-AMP -> 1-(5-Phosphoribosyl)-5-[(5-phosphoribosylamino)methylideneamino]imidazole-4-carboxamide in the cytosol. Phosphoribosyl-AMP cyclohydrolase (EC 3.5.4.19), encoded by k141_36_120 or k141_36_126.
- 1-(5-Phosphoribosyl)-5-[(5-phosphoribosylamino)methylideneamino]imidazole-4-carboxamide <-> 5-[(5-phospho-1-deoxyribulos-1-ylamino)methylideneamino]-1-(5-phosphoribosyl)imidazole-4-carboxamide in the cytosol. 1-(5-phosphoribosyl)-5-[(5-phosphoribosylamino)methylideneamino)imidazole-4-carboxamide isomerase (EC 5.3.1.16), encoded by k141_36_124.
- L-Glutamine + 5-[(5-phospho-1-deoxyribulos-1-ylamino)methylideneamino]-1-(5-phosphoribosyl)imidazole-4-carboxamide -> 5-Amino-1-(5-Phospho-D-ribosyl)imidazole-4-carboxamide + D-erythro-1-(Imidazol-4-yl)glycerol 3-phosphate + L-Glutamate + H+ in the cytosol. Imidazole-glycerol-3-phosphate synthase (EC 2.4.2.-, 4.1.3.-), encoded by k141_36_123 or k141_36_125 or (k141_36_123 and k141_36_125).
- D-erythro-1-(Imidazol-4-yl)glycerol 3-phosphate -> H2O + 3-(Imidazol-4-yl)-2-oxopropyl phosphate in the cytosol. Imidazoleglycerol-phosphate dehydratase (EC 4.2.1.19), encoded by k141_36_122.
- L-Glutamate + 3-(Imidazol-4-yl)-2-oxopropyl phosphate -> 2-Oxoglutarate + L-Histidinol phosphate in the cytosol. Histidinol-phosphate transaminase (EC 2.6.1.9), encoded by k141_36_121 or k141_51_45 or k141_89_113.
- H2O + L-Histidinol phosphate -> L-Histidinol + Phosphate in the cytosol. Histidinol-phosphatase (EC 3.1.3.15), encoded by k141_36_122 or k141_89_257.
- H2O + L-Histidinol + 2 NAD+ -> 3 H+ + L-Histidine + 2 NADH in the cytosol. Histidinol dehydrogenase, cytosol (EC 1.1.1.23), encoded by k141_36_120.
- L-Histidine -> Ammonium + Urocanate in the cytosol. Histidase r (EC 4.3.1.3), no gene assigned.
- H2O + Urocanate -> 4-Imidazolone-5-propanoate in the cytosol. Urocanase (EC 4.2.1.49), no gene assigned.
- H2O + L-Histidinol + 2 NAD+ -> 3 H+ + L-Histidine + 2 NADH in the cytosol. Histidinol dehydrogenase (EC 1.1.1.23), encoded by k141_36_120.
- L-Histidinol + NAD+ <-> H+ + L-histidinal + NADH in the cytosol. Histidinol dehydrogenase step (Histidinal forming), encoded by k141_36_120.
- H2O + L-histidinal + NAD+ -> 2 H+ + L-Histidine + NADH in the cytosol. Histidinol dehydrogenase (histidine forming), encoded by k141_36_120.